Lactobacillus brevis strain SRCM101106 (Tjmoutinho/Lactobacillus): Alanine, aspartate and glutamate metabolism
Organism: Levilactobacillus brevis
11 reactions and 12 genes.
The model file names no subsystems; reactions are grouped by the subsystem or pathway that their identifiers have in BiGG, VMH, KEGG or MetaCyc, so a group may be only a fragment of its pathway.

- H2O + NADP + 4-Oxobutanoate -> NADPH + Succinate + 2 H+ in the cytosol. Succinate-semialdehyde:NADP+ oxidoreductase (EC 1.2.1.16, 1.2.1.79), encoded by 1580_._127_._peg_._248.
- H2O + N-Acetyl-L-aspartate <-> Acetate + L-Aspartate in the cytosol. N-Acetyl-L-aspartate amidohydrolase (EC 3.5.1.15), encoded by 1580_._127_._peg_._2202.
- H2O + ATP + L-Aspartate + L-Glutamine -> PPi + AMP + L-Glutamate + 2 H+ + L-Asparagine in the cytosol. L-aspartate:L-glutamine amido-ligase (AMP-forming) (EC 6.3.5.4), encoded by 1580_._127_._peg_._1537.
- ATP + NH3 + L-Glutamate -> ADP + Phosphate + L-Glutamine + H+ in the cytosol. L-Glutamate:ammonia ligase (ADP-forming) (EC 6.3.1.2), encoded by 1580_._127_._peg_._1067.
- 2-Oxoglutarate + L-Aspartate <-> L-Glutamate + Oxaloacetate in the cytosol. L-Aspartate:2-oxoglutarate aminotransferase (EC 2.6.1.1), encoded by 1580_._127_._peg_._1205 or 1580_._127_._peg_._2061.
- L-Glutamate + H+ -> CO2 + GABA in the cytosol. L-glutamate 1-carboxy-lyase (4-aminobutanoate-forming) (EC 4.1.1.15), encoded by 1580_._127_._peg_._1887 or 1580_._127_._peg_._2372.
- H2O + L-Asparagine -> NH3 + L-Aspartate in the cytosol. L-Asparagine amidohydrolase (EC 3.5.1.1, 3.5.1.38), encoded by 1580_._127_._peg_._1877.
- ATP + NH3 + L-Aspartate -> PPi + AMP + 2 H+ + L-Asparagine in the cytosol. L-Aspartate:ammonia ligase (AMP-forming) (EC 6.3.1.1, 6.3.5.4), encoded by 1580_._127_._peg_._1686.
- H2O + NAD + 4-Oxobutanoate -> NADH + Succinate + 2 H+ in the cytosol. Succinate-semialdehyde:NAD+ oxidoreductase (EC 1.2.1.16, 1.2.1.24), encoded by 1580_._127_._peg_._248.
- H2O + 2 ATP + CO2 + NH3 <-> 2 ADP + Phosphate + 3 H+ + Carbamoylphosphate in the cytosol. Carbon-dioxide:ammonia ligase (ADP-forming,carbamate-phosphorylating) (EC 6.3.4.16, 6.3.4.16-), encoded by 1580_._127_._peg_._421.
- H2O + NAD + L-Alanine <-> NADH + NH3 + Pyruvate + H+ in the cytosol. L-Alanine:NAD+ oxidoreductase (deaminating) (EC 1.4.1.1), encoded by 1580_._127_._peg_._999.

Genes: 1580_._127_._peg_._248, 1580_._127_._peg_._1537, 1580_._127_._peg_._2202, 1580_._127_._peg_._1686, 1580_._127_._peg_._1067, 1580_._127_._peg_._421, 1580_._127_._peg_._999, 1580_._127_._peg_._1205, 1580_._127_._peg_._2061, 1580_._127_._peg_._1887, 1580_._127_._peg_._2372, 1580_._127_._peg_._1877